One subsystem of Path2Models BMID000000140367, a genome-scale metabolic model of Cellulomonas fimi (strain ATCC 484 / DSM 20113 / JCM 1341 / NBRC 15513 / NCIMB 8980 / NCTC 7547): 25 reactions and 37 genes.
The model assigns no subsystems; reactions are grouped by the KEGG pathway of their KEGG reaction, so a group may be only a fragment of its pathway. Arrows are two-way because the pipeline did not curate directions.

- H(+) + oxalatosuccinate(3-) <=> CO(2) + 2-oxoglutarate in the intracellular. oxalosuccinate carboxy-lyase (2-oxoglutarate-forming) (EC 1.1.1.41, 1.1.1.42, 4.1.1.-), encoded by Celf_1122 or MetaCyc_GJFK_1132_MONOMER. KEGG R00268.
- 2 H(+) + 2-oxoglutarate + Thiamine diphosphate <=> CO(2) + 3-Carboxy-1-hydroxypropyl-ThPP in the intracellular. R00621 (EC 1.2.4.2), encoded by Celf_2655 or Celf_1371 or Celf_2210 or Celf_2211 or Celf_2852. KEGG R00621.
- [Dihydrolipoyllysine-residue succinyltransferase] S-succinyldihydrolipoyllysine + Thiamine diphosphate <=> 3-Carboxy-1-hydroxypropyl-ThPP + Enzyme N6-(lipoyl)lysine in the intracellular. R03316 (EC 1.2.4.2), encoded by Celf_2655 or Celf_1371 or Celf_2210 or Celf_2211 or Celf_2852. KEGG R03316.
- H(+) + [Dihydrolipoyllysine-residue acetyltransferase] S-acetyldihydrolipoyllysine + Thiamine diphosphate <=> 2-Hydroxyethyl-ThPP + Enzyme N6-(lipoyl)lysine in the intracellular. R03270 (EC 1.2.4.1), encoded by Celf_0252 or Celf_0253 or Celf_2263 or Celf_2561 or Celf_2562 or Celf_0254 or Celf_1371 or Celf_2210 or Celf_2563 or Celf_2852. KEGG R03270.
- H(+) + H(+) + pyruvate + Thiamine diphosphate <=> CO(2) + 2-Hydroxyethyl-ThPP in the intracellular. pyruvate:thiamin diphosphate acetaldehydetransferase (decarboxylating) (EC 1.2.4.1, 2.2.1.6, 4.1.1.1), encoded by Celf_0252 or Celf_0253 or Celf_2263 or Celf_2561 or Celf_2562 or Celf_2701 or Celf_2702 or Celf_0254 or Celf_1371 or Celf_2210 or Celf_2563 or Celf_2852 or MetaCyc_GJFK_2595_MONOMER. KEGG R00014.
- H(+) + oxaloacetate + GTP <=> CO(2) + GDP(2-) + phosphoenolpyruvate in the intracellular. GTP:oxaloacetate carboxy-lyase (adding GTP;phosphoenolpyruvate-forming) (EC 4.1.1.32), encoded by Celf_0124 or Celf_2393 or MetaCyc_GJFK_127_MONOMER. KEGG R00431.
- H(+) + CO(2) + phosphoenolpyruvate + IDP <=> ITP(3-) + oxaloacetate in the intracellular. ITP:oxaloacetate carboxy-lyase (adding ITP; phosphoenolpyruvate-forming) (EC 4.1.1.32, 4.1.1.49), encoded by Celf_0124 or Celf_2393. KEGG R00726.
- H(+) + phosphate + IDP + succinyl-CoA(5-) <=> CoA + succinate(2-) + ITP(3-) in the intracellular. Succinate:CoA ligase (IDP-forming) (EC 6.2.1.4), encoded by Celf_1113 or Celf_1114. KEGG R00727.
- ADP + phosphate + succinyl-CoA(5-) <=> CoA + succinate(2-) + ATP in the intracellular. Succinate:CoA ligase (ADP-forming) (EC 6.2.1.4, 6.2.1.5), encoded by Celf_1113 or Celf_1114. KEGG R00405.
- H(+) + CoA + succinate(2-) + GTP <=> GDP(2-) + phosphate + succinyl-CoA(5-) in the intracellular. Succinate:CoA ligase (GDP-forming) (EC 6.2.1.4), encoded by Celf_1113 or Celf_1114. KEGG R00432.
- dihydrolipoylprotein + succinyl-CoA(5-) <=> CoA + [Dihydrolipoyllysine-residue succinyltransferase] S-succinyldihydrolipoyllysine in the intracellular. succinyl-CoA:enzyme N6-(dihydrolipoyl)lysine S-succinyltransferase (EC 2.3.1.61), encoded by Celf_2211 or Celf_1371 or Celf_2210 or Celf_2655 or Celf_2852. KEGG R02570.
- 2 H(+) + CO(2) + 2 reduced ferredoxin + succinyl-CoA(5-) <=> CoA + 2 oxidized ferredoxin + 2-oxoglutarate in the intracellular. 2-oxoglutarate:ferredoxin oxidoreductase (decarboxylating) (EC 1.2.7.3), encoded by Celf_1371 or Celf_2210 or Celf_2211 or Celf_2655 or Celf_2852. KEGG R01197.
- NAD(+) + isocitrate(3-) <=> NADH(2-) + CO(2) + 2-oxoglutarate in the intracellular. Isocitrate:NAD+ oxidoreductase (decarboxylating) (EC 1.1.1.286, 1.1.1.41), encoded by Celf_1122. KEGG R00709.
- H(+) + CO(2) + reduced ferredoxin + acetyl-CoA(4-) <=> CoA + oxidized ferredoxin + pyruvate in the intracellular. pyruvate:ferredoxin 2-oxidoreductase (CoA-acetylating) (EC 1.2.7.-, 1.2.7.1), encoded by Celf_0252 or Celf_0253 or Celf_0254 or Celf_1371 or Celf_2131 or Celf_2210 or Celf_2263 or Celf_2561 or Celf_2562 or Celf_2563 or Celf_2852. KEGG R01196.
- CO(2) + ADP + phosphoenolpyruvate <=> ATP + oxaloacetate in the intracellular. ATP:oxaloacetate carboxy-lyase (transphosphorylating;phosphoenolpyruvate-forming) (EC 4.1.1.49), encoded by Celf_0124 or Celf_2393. KEGG R00341.
- H2O + acetyl-CoA(4-) + oxaloacetate <=> H(+) + CoA + citrate in the intracellular. acetyl-CoA:oxaloacetate C-acetyltransferase (thioester-hydrolysing) (EC 2.3.3.1, 2.3.3.3, 4.1.3.7), encoded by Celf_2552 or Celf_2892 or Celf_2555 or MetaCyc_GJFK_2586_MONOMER or MetaCyc_GJFK_2931_MONOMER. KEGG R00351.
- H2O + cis-aconitate(3-) <=> citrate in the intracellular. citrate hydro-lyase (cis-aconitate-forming) (EC 4.2.1.3, 4.2.1.4), encoded by Celf_2139 or MetaCyc_GJFK_2166_MONOMER. KEGG R01325.
- CoA + citrate + ATP <=> acetyl-CoA(4-) + oxaloacetate + ADP + phosphate in the intracellular. acetyl-CoA:oxaloacetate C-acetyltransferase [(pro-S)-carboxymethyl-forming, ADP-phosphorylating] (EC 2.3.3.8, 4.1.3.6), encoded by Celf_2552 or Celf_2892 or Celf_2555. KEGG R00352.
- dihydrolipoylprotein + acetyl-CoA(4-) <=> CoA + [Dihydrolipoyllysine-residue acetyltransferase] S-acetyldihydrolipoyllysine in the intracellular. acetyl-CoA:enzyme N6-(dihydrolipoyl)lysine S-acetyltransferase (EC 2.3.1.12), encoded by Celf_0254 or Celf_2563 or Celf_0252 or Celf_0253 or Celf_1371 or Celf_2210 or Celf_2263 or Celf_2561 or Celf_2562 or Celf_2852. KEGG R02569.
- H(+) + NADH(2-) + oxaloacetate <=> NAD(+) + (S)-malate in the intracellular. (S)-malate:NAD+ oxidoreductase (EC 1.1.1.299, 1.1.1.37, 1.1.1.38), encoded by Celf_1123. KEGG R00342.
- H2O + fumarate(2-) <=> (S)-malate in the intracellular. (S)-malate hydro-lyase (fumarate-forming) (EC 4.2.1.2), encoded by Celf_2932 or MetaCyc_GJFK_2971_MONOMER. KEGG R01082.
- H(+) + NADH(2-) + Enzyme N6-(lipoyl)lysine <=> dihydrolipoylprotein + NAD(+) in the intracellular. enzyme N6-(dihydrolipoyl)lysine:NAD+ oxidoreductase (EC 1.8.1.4), encoded by Celf_1371 or Celf_2210 or Celf_2852 or Celf_2211 or Celf_2655 or Celf_0252 or Celf_0253 or Celf_0254 or Celf_2263 or Celf_2561 or Celf_2562 or Celf_2563. KEGG R07618.
- succinate(2-) + Ubiquinone <=> Ubiquinol + fumarate(2-) in the intracellular. Succinate:ubiquinone oxidoreductase (EC 1.3.5.1), encoded by Celf_2868 or Celf_2869 or Celf_2870 or Celf_2871. KEGG R02164.
- H(+) + oxalatosuccinate(3-) + NADPH <=> NADP(+) + isocitrate(3-) in the intracellular. Isocitrate:NADP+ oxidoreductase (EC 1.1.1.42), encoded by Celf_1122. KEGG R01899.
- H2O + cis-aconitate(3-) <=> isocitrate(3-) in the intracellular. isocitrate hydro-lyase (cis-aconitate-forming) (EC 4.2.1.3), encoded by Celf_2139. KEGG R01900.

Genes: Celf_0252, Celf_0253, Celf_2263, Celf_2561, Celf_2562, Celf_2701, Celf_2702, Celf_0254, Celf_1371, Celf_2210, Celf_2563, Celf_2852, MetaCyc_GJFK_2595_MONOMER, Celf_2211, Celf_2655, Celf_0124, Celf_2393, MetaCyc_GJFK_127_MONOMER, Celf_1113, Celf_1114, Celf_1122, MetaCyc_GJFK_1132_MONOMER, Celf_2932, MetaCyc_GJFK_2971_MONOMER, Celf_2139, MetaCyc_GJFK_2166_MONOMER, Celf_2552, Celf_2892, Celf_2555, MetaCyc_GJFK_2586_MONOMER, MetaCyc_GJFK_2931_MONOMER, Celf_1123, Celf_2131, Celf_2868, Celf_2869, Celf_2870, Celf_2871

Subsystem: Citrate cycle (TCA cycle)